bin25.fa_assembly.RAST.mdl (vicru93/Community-scale-metabolic-modelling-in-AD): Phenylalanine metabolism
Organism: an organism or community that the file does not name
5 reactions and 14 genes.
The model file names no subsystems; reactions are grouped by the subsystem or pathway that their identifiers have in BiGG, VMH, KEGG or MetaCyc, so a group may be only a fragment of its pathway.

1. acetaldehyde:NAD+ oxidoreductase (CoA-acetylating), EC 1.2.1.10
   NAD + CoA + Acetaldehyde ⇌ NADH + Acetyl-CoA + H+  (cytosol)
   Genes: bin25.fa_assembly.RAST.CDS.484_mRNA and bin25.fa_assembly.RAST.CDS.484 and bin25.fa_assembly.RAST.CDS.290 and bin25.fa_assembly.RAST.CDS.290_mRNA

2. 2-Hydroxy-6-oxonona-2,4-diene-1,9-dioate succinylhydrolase, EC 3.7.1.14, 3.7.1.-
   H2O + 2-Hydroxy-6-oxonona-2,4-diene-1,9-dioate → Succinate + H+ + Oxopent-4-enoate  (cytosol)
   Genes: bin25.fa_assembly.RAST.CDS.1295

3. 2-hydroxy-6-ketononotrienedioate hydrolase, EC 3.7.1.14, 3.7.1.-
   H2O + 2-Hydroxy-6-ketononatrienedioate → H+ + Fumarate + Oxopent-4-enoate  (cytosol)
   Genes: bin25.fa_assembly.RAST.CDS.1295

4. (S)-3-hydroxyacyl-CoA:NAD+ oxidoreductase, EC 1.1.1.157, 1.1.1.35
   NAD + 4 H+ + (3S)-3-Hydroxyadipyl-CoA ⇌ NADH + 3-Oxoadipyl-CoA  (cytosol)
   Genes: bin25.fa_assembly.RAST.CDS.1753 and bin25.fa_assembly.RAST.CDS.905_mRNA and bin25.fa_assembly.RAST.CDS.905 and bin25.fa_assembly.RAST.CDS.2520 and bin25.fa_assembly.RAST.CDS.2777

5. L-Phenylalanine:2-oxoglutarate aminotransferase, EC 2.6.1.57, 2.6.1.58, 2.6.1.1, 2.6.1.9, 2.6.1.5
   2-Oxoglutarate + L-Phenylalanine ⇌ L-Glutamate + Phenylpyruvate  (cytosol)
   Genes: (bin25.fa_assembly.RAST.CDS.847 and bin25.fa_assembly.RAST.CDS.2491_mRNA and bin25.fa_assembly.RAST.CDS.2491) or bin25.fa_assembly.RAST.CDS.847 or bin25.fa_assembly.RAST.CDS.2484 or bin25.fa_assembly.RAST.CDS.2484

Genes: bin25.fa_assembly.RAST.CDS.484_mRNA, bin25.fa_assembly.RAST.CDS.484, bin25.fa_assembly.RAST.CDS.290, bin25.fa_assembly.RAST.CDS.290_mRNA, bin25.fa_assembly.RAST.CDS.1295, bin25.fa_assembly.RAST.CDS.1753, bin25.fa_assembly.RAST.CDS.905_mRNA, bin25.fa_assembly.RAST.CDS.905, bin25.fa_assembly.RAST.CDS.2520, bin25.fa_assembly.RAST.CDS.2777, bin25.fa_assembly.RAST.CDS.847, bin25.fa_assembly.RAST.CDS.2491_mRNA, bin25.fa_assembly.RAST.CDS.2491, bin25.fa_assembly.RAST.CDS.2484